Cardiolipin Biosynthesis CL(8:0/11:0/i-19:0/22:0) (SMP0667906)

Organism: Rattus norvegicus
Category: Metabolite Pathway / Metabolic
Propagated by homology from SMP0226946

Summary:
Cardiolipin (CL) is an important component of the inner mitochondrial membrane where it constitutes about 20% of the total lipid composition. It is essential for the optimal function of numerous enzymes that are involved in mitochondrial energy metabolism (Wikipedia). Cardiolipin biosynthesis occurs mainly in the mitochondria, but there also exists an alternative synthesis route for CDP-diacylglycerol that takes place in the endoplasmic reticulum. This second route may supplement this pathway. All membrane-localized enzymes are coloured dark green in the image. First, dihydroxyacetone phosphate (or glycerone phosphate) from glycolysis is used by the cytosolic enzyme glycerol-3-phosphate dehydrogenase [NAD(+)] to synthesize sn-glycerol 3-phosphate. Second, the mitochondrial outer membrane enzyme glycerol-3-phosphate acyltransferase esterifies an acyl-group to the sn-1 position of sn-glycerol 3-phosphate to form 1-acyl-sn-glycerol 3-phosphate (lysophosphatidic acid or LPA). Third, the enzyme 1-acyl-sn-glycerol-3-phosphate acyltransferase converts LPA into phosphatidic acid (PA or 1,2-diacyl-sn-glycerol 3-phosphate) by esterifying an acyl-group to the sn-2 position of the glycerol backbone. PA is then transferred to the inner mitochondrial membrane to continue cardiolipin synthesis. Fourth, magnesium-dependent phosphatidate cytidylyltransferase catalyzes the conversion of PA into CDP-diacylglycerol. Fifth, CDP-diacylglycerol--glycerol-3-phosphate 3-phosphatidyltransferase synthesizes phosphatidylglycerophosphate (PGP). Sixth, phosphatidylglycerophosphatase and protein-tyrosine phosphatase dephosphorylates PGP to form phosphatidylglycerol (PG). Last, cardiolipin synthase catalyzes the synthesis of cardiolipin by transferring a phosphatidyl group from a second CDP-diacylglycerol to PG. It requires a divalent metal cation cofactor.

References:
PMID 15057822, PMID 22673903, PMID 15489334, PMID 15632090